Glycerolipid metabolism in an organism or community that the file does not name (part 1 of 3)
Subsystem of The Consensus Genome-Scale Metabolic Model of Yeast (rpazuki/Organisms-Of-Interest), a genome-scale metabolic model of an organism or community that the file does not name. It holds 327 reactions and 19 genes.

- 2-methylbutanal + H+ + NADPH -> 2-methylbutanol + NADP(+) in the cytoplasm. aldehyde dehydrogenase (2-methylbutanol, NADP) (EC 1.1.1.-, 1.1.1.2), encoded by YCR105W [Fusarium_graminearum@Seq_11817] or YCR105W [Fusarium_graminearum@Seq_1352] or YOR120W [Fusarium_graminearum@Seq_2261] or YOR120W [Fusarium_graminearum@Seq_4739]. PMID 12210903, 12423374.
- acetaldehyde + H2O + NADP(+) -> acetate + 2 H+ + NADPH in the cytoplasm. aldehyde dehydrogenase (acetaldehyde, NADP) (EC 1.2.1.4), encoded by YER073W [Fusarium_graminearum@Seq_10488] or YER073W [Fusarium_graminearum@Seq_11692] or YER073W [Fusarium_graminearum@Seq_5634]. PMID 15256563.
- H2O + indol-3-ylacetaldehyde + NADP(+) -> 2 H+ + indole-3-acetate + NADPH in the cytoplasm. aldehyde dehydrogenase (indole-3-acetaldehyde, NADP) (EC 1.2.1.4), encoded by YER073W [Fusarium_graminearum@Seq_10488] or YER073W [Fusarium_graminearum@Seq_11692] or YER073W [Fusarium_graminearum@Seq_5634].
- glycerol + NADP(+) -> glycerone + H+ + NADPH in the cytoplasm. glycerol dehydrogenase (NADP-dependent) (EC 1.1.1.156), encoded by YOR120W [Fusarium_graminearum@Seq_2261] or YOR120W [Fusarium_graminearum@Seq_4739]. PMID 11113971.
- ATP + glycerone -> ADP + dihydroxyacetone phosphate + H+ in the cytoplasm. dihydroxyacetone kinase (EC 2.7.1.28, 2.7.1.29), encoded by YFL053W [Fusarium_graminearum@Seq_7085].
- H+ + NADPH + phenylacetaldehyde -> 2-phenylethanol + NADP(+) in the cytoplasm. aldehyde dehydrogenase (2-phenylethanol, NADP) (EC 1.1.1.2), encoded by YCR105W [Fusarium_graminearum@Seq_11817] or YCR105W [Fusarium_graminearum@Seq_1352]. PMID 11742541, 12423374.
- acetaldehyde + H2O + NAD -> acetate + 2 H+ + NADH in the mitochondrion. aldehyde dehydrogenase (acetylaldehyde, NAD) (EC 1.2.1.5), encoded by YER073W [Fusarium_graminearum@Seq_10488] or YER073W [Fusarium_graminearum@Seq_11692] or YER073W [Fusarium_graminearum@Seq_5634]. PMID 15256563.
- acetaldehyde + H2O + NADP(+) -> acetate + 2 H+ + NADPH in the mitochondrion. aldehyde dehydrogenase (acetylaldehyde, NADP) (EC 1.2.1.5), encoded by YER073W [Fusarium_graminearum@Seq_10488] or YER073W [Fusarium_graminearum@Seq_11692] or YER073W [Fusarium_graminearum@Seq_5634]. PMID 15256563.
- H2O + indol-3-ylacetaldehyde + NAD -> 2 H+ + indole-3-acetate + NADH in the mitochondrion. aldehyde dehydrogenase (indole-3-acetaldehyde, NAD) (EC 1.2.1.5), encoded by YER073W [Fusarium_graminearum@Seq_10488] or YER073W [Fusarium_graminearum@Seq_11692] or YER073W [Fusarium_graminearum@Seq_5634].
- H2O + indol-3-ylacetaldehyde + NADP(+) -> 2 H+ + indole-3-acetate + NADPH in the mitochondrion. aldehyde dehydrogenase (indole-3-acetaldehyde, NADP) (EC 1.2.1.5), encoded by YER073W [Fusarium_graminearum@Seq_10488] or YER073W [Fusarium_graminearum@Seq_11692] or YER073W [Fusarium_graminearum@Seq_5634]. PMID 9675847.
- 3-methylbutanal + H+ + NADPH -> isoamylol + NADP(+) in the cytoplasm. aldehyde dehydrogenase (isoamyl alcohol, NADP) (EC 1.1.1.2), encoded by YCR105W [Fusarium_graminearum@Seq_11817] or YCR105W [Fusarium_graminearum@Seq_1352]. PMID 11742541, 12423374.
- H+ + isobutyraldehyde + NADPH -> isobutanol + NADP(+) in the cytoplasm. aldehyde dehydrogenase (isobutyl alcohol, NADP) (EC 1.1.1.2), encoded by YCR105W [Fusarium_graminearum@Seq_11817] or YCR105W [Fusarium_graminearum@Seq_1352]. PMID 11742541, 12423374.
- 4-aminobutanal + H2O + NAD -> gamma-aminobutyrate + 2 H+ + NADH in the mitochondrion. Aminobutyraldehyde dehydrogenase (EC 1.2.1.5), encoded by YER073W [Fusarium_graminearum@Seq_10488] or YER073W [Fusarium_graminearum@Seq_11692] or YER073W [Fusarium_graminearum@Seq_5634].
- palmitoyl-CoA + glycerol 3-phosphate -> coenzyme A + 1-acyl-sn-glycerol 3-phosphate (16:0) in the endoplasmic reticulum membrane. glycerol-3-phosphate acyltransferase (16:0), ER membrane (EC 2.3.1.15, 2.3.1.42), encoded by YBL011W [Fusarium_graminearum@Seq_11928]. PMID 22345606.
- oleoyl-CoA + 1-acyl-sn-glycerol 3-phosphate (16:0) -> coenzyme A + phosphatidate (1-16:0, 2-18:1) in the endoplasmic reticulum membrane. 1-acyl-sn-glycerol-3-phosphate acyltransferase (1-16:0, 2-18:1), ER membrane (EC 2.3.1.23, 2.3.1.51), encoded by YDL052C [Fusarium_graminearum@Seq_7241]. PMID 22345606.
- H2O + phosphatidate (1-16:0, 2-18:1) -> phosphate + diglyceride (1-16:0, 2-18:1) in the endoplasmic reticulum membrane. PA phosphatase (1-16:0, 2-18:1), ER membrane (EC 3.1.3.4), encoded by YMR165C [Fusarium_graminearum@Seq_9700]. PMID 22345606.
- palmitoyl-CoA + diglyceride (1-16:0, 2-18:1) -> coenzyme A + triglyceride (1-16:0, 2-18:1, 3-16:0) in the endoplasmic reticulum membrane. diacylglycerol acyltransferase (1-16:0, 2-18:1, 3-16:0), ER membrane (EC 2.3.1.20, 2.3.1.22, 2.3.1.26), encoded by YNR019W [Fusarium_graminearum@Seq_4377] or YOR245C [Fusarium_graminearum@Seq_7274]. PMID 22345606.
- palmitoleoyl-CoA(4-) + diglyceride (1-16:0, 2-18:1) -> coenzyme A + triglyceride (1-16:0, 2-18:1, 3-16:1) in the endoplasmic reticulum membrane. diacylglycerol acyltransferase (1-16:0, 2-18:1, 3-16:1), ER membrane (EC 2.3.1.20, 2.3.1.22, 2.3.1.26), encoded by YNR019W [Fusarium_graminearum@Seq_4377] or YOR245C [Fusarium_graminearum@Seq_7274]. PMID 22345606.
- diglyceride (1-16:0, 2-18:1) + phosphatidylethanolamine (1-16:0, 2-16:1) <-> triglyceride (1-16:0, 2-18:1, 3-16:1) + 1-acylglycerophosphoethanolamine (16:0) in the endoplasmic reticulum membrane. PE (1-16:0, 2-16:1) diacylglycerol (1-16:0, 2-18:1) acyltransferase, ER membrane (EC 2.3.1.158), encoded by YNR008W [Fusarium_graminearum@Seq_1084]. PMID 22345606.
- diglyceride (1-16:0, 2-18:1) + phosphatidylethanolamine (1-16:1, 2-16:1) <-> triglyceride (1-16:0, 2-18:1, 3-16:1) + 1-acylglycerophosphoethanolamine (16:1) in the endoplasmic reticulum membrane. PE (1-16:1, 2-16:1) diacylglycerol (1-16:0, 2-18:1) acyltransferase, ER membrane (EC 2.3.1.158), encoded by YNR008W [Fusarium_graminearum@Seq_1084]. PMID 22345606.
- diglyceride (1-16:0, 2-18:1) + phosphatidylethanolamine (1-18:0, 2-16:1) <-> triglyceride (1-16:0, 2-18:1, 3-16:1) + 1-acylglycerophosphoethanolamine (18:0) in the endoplasmic reticulum membrane. PE (1-18:0, 2-16:1) diacylglycerol (1-16:0, 2-18:1) acyltransferase, ER membrane (EC 2.3.1.158), encoded by YNR008W [Fusarium_graminearum@Seq_1084]. PMID 22345606.
- diglyceride (1-16:0, 2-18:1) + phosphatidylethanolamine (1-18:1, 2-16:1) <-> triglyceride (1-16:0, 2-18:1, 3-16:1) + 1-acylglycerophosphoethanolamine (18:1) in the endoplasmic reticulum membrane. PE (1-18:1, 2-16:1) diacylglycerol (1-16:0, 2-18:1) acyltransferase, ER membrane (EC 2.3.1.158), encoded by YNR008W [Fusarium_graminearum@Seq_1084]. PMID 22345606.
- diglyceride (1-16:0, 2-18:1) + phosphatidylcholine (1-16:0, 2-16:1) <-> triglyceride (1-16:0, 2-18:1, 3-16:1) + 1-acylglycerophosphocholine (16:0) in the endoplasmic reticulum membrane. PC (1-16:0, 2-16:1) diacylglycerol (1-16:0, 2-18:1) acyltransferase, ER membrane (EC 2.3.1.158), encoded by YNR008W [Fusarium_graminearum@Seq_1084]. PMID 22345606.
- diglyceride (1-16:0, 2-18:1) + phosphatidylcholine (1-16:1, 2-16:1) <-> triglyceride (1-16:0, 2-18:1, 3-16:1) + 1-acylglycerophosphocholine (16:1) in the endoplasmic reticulum membrane. PC (1-16:1, 2-16:1) diacylglycerol (1-16:0, 2-18:1) acyltransferase, ER membrane (EC 2.3.1.158), encoded by YNR008W [Fusarium_graminearum@Seq_1084]. PMID 22345606.
- diglyceride (1-16:0, 2-18:1) + phosphatidylcholine (1-18:0, 2-16:1) <-> triglyceride (1-16:0, 2-18:1, 3-16:1) + 1-acylglycerophosphocholine (18:0) in the endoplasmic reticulum membrane. PC (1-18:0, 2-16:1) diacylglycerol (1-16:0, 2-18:1) acyltransferase, ER membrane (EC 2.3.1.158), encoded by YNR008W [Fusarium_graminearum@Seq_1084]. PMID 22345606.
- diglyceride (1-16:0, 2-18:1) + phosphatidylcholine (1-18:1, 2-16:1) <-> triglyceride (1-16:0, 2-18:1, 3-16:1) + 1-acylglycerophosphocholine (18:1) in the endoplasmic reticulum membrane. PC (1-18:1, 2-16:1) diacylglycerol (1-16:0, 2-18:1) acyltransferase, ER membrane (EC 2.3.1.158), encoded by YNR008W [Fusarium_graminearum@Seq_1084]. PMID 22345606.
- diglyceride (1-16:0, 2-16:1) + phosphatidylcholine (1-18:1, 2-16:1) <-> triglyceride (1-16:0, 2-16:1, 3-16:1) + 1-acylglycerophosphocholine (18:1) in the endoplasmic reticulum membrane. PC (1-18:1, 2-16:1) diacylglycerol (1-16:0, 2-16:1) acyltransferase, ER membrane (EC 2.3.1.158), encoded by YNR008W [Fusarium_graminearum@Seq_1084]. PMID 22345606.
- diglyceride (1-16:0, 2-16:1) + phosphatidylethanolamine (1-16:0, 2-16:1) <-> triglyceride (1-16:0, 2-16:1, 3-16:1) + 1-acylglycerophosphoethanolamine (16:0) in the endoplasmic reticulum membrane. PE (1-16:0, 2-16:1) diacylglycerol (1-16:0, 2-16:1) acyltransferase, ER membrane (EC 2.3.1.158), encoded by YNR008W [Fusarium_graminearum@Seq_1084]. PMID 22345606.
- diglyceride (1-16:0, 2-16:1) + phosphatidylethanolamine (1-16:1, 2-16:1) <-> triglyceride (1-16:0, 2-16:1, 3-16:1) + 1-acylglycerophosphoethanolamine (16:1) in the endoplasmic reticulum membrane. PE (1-16:1, 2-16:1) diacylglycerol (1-16:0, 2-16:1) acyltransferase, ER membrane (EC 2.3.1.158), encoded by YNR008W [Fusarium_graminearum@Seq_1084]. PMID 22345606.
- diglyceride (1-16:0, 2-16:1) + phosphatidylethanolamine (1-18:0, 2-16:1) <-> triglyceride (1-16:0, 2-16:1, 3-16:1) + 1-acylglycerophosphoethanolamine (18:0) in the endoplasmic reticulum membrane. PE (1-18:0, 2-16:1) diacylglycerol (1-16:0, 2-16:1) acyltransferase, ER membrane (EC 2.3.1.158), encoded by YNR008W [Fusarium_graminearum@Seq_1084]. PMID 22345606.
- diglyceride (1-16:0, 2-16:1) + phosphatidylethanolamine (1-18:1, 2-16:1) <-> triglyceride (1-16:0, 2-16:1, 3-16:1) + 1-acylglycerophosphoethanolamine (18:1) in the endoplasmic reticulum membrane. PE (1-18:1, 2-16:1) diacylglycerol (1-16:0, 2-16:1) acyltransferase, ER membrane (EC 2.3.1.158), encoded by YNR008W [Fusarium_graminearum@Seq_1084]. PMID 22345606.
- diglyceride (1-16:0, 2-16:1) + phosphatidylcholine (1-16:0, 2-16:1) <-> triglyceride (1-16:0, 2-16:1, 3-16:1) + 1-acylglycerophosphocholine (16:0) in the endoplasmic reticulum membrane. PC (1-16:0, 2-16:1) diacylglycerol (1-16:0, 2-16:1) acyltransferase, ER membrane (EC 2.3.1.158), encoded by YNR008W [Fusarium_graminearum@Seq_1084]. PMID 22345606.
- diglyceride (1-16:0, 2-16:1) + phosphatidylcholine (1-16:1, 2-16:1) <-> triglyceride (1-16:0, 2-16:1, 3-16:1) + 1-acylglycerophosphocholine (16:1) in the endoplasmic reticulum membrane. PC (1-16:1, 2-16:1) diacylglycerol (1-16:0, 2-16:1) acyltransferase, ER membrane (EC 2.3.1.158), encoded by YNR008W [Fusarium_graminearum@Seq_1084]. PMID 22345606.
- diglyceride (1-16:0, 2-16:1) + phosphatidylcholine (1-18:0, 2-16:1) <-> triglyceride (1-16:0, 2-16:1, 3-16:1) + 1-acylglycerophosphocholine (18:0) in the endoplasmic reticulum membrane. PC (1-18:0, 2-16:1) diacylglycerol (1-16:0, 2-16:1) acyltransferase, ER membrane (EC 2.3.1.158), encoded by YNR008W [Fusarium_graminearum@Seq_1084]. PMID 22345606.
- diglyceride (1-16:0, 2-16:1) + phosphatidylcholine (1-18:0, 2-18:1) <-> triglyceride (1-16:0, 2-16:1, 3-18:1) + 1-acylglycerophosphocholine (18:0) in the endoplasmic reticulum membrane. PC (1-18:0, 2-18:1) diacylglycerol (1-16:0, 2-16:1) acyltransferase, ER membrane (EC 2.3.1.158), encoded by YNR008W [Fusarium_graminearum@Seq_1084]. PMID 22345606.
- diglyceride (1-16:0, 2-16:1) + phosphatidylethanolamine (1-16:0, 2-18:1) <-> triglyceride (1-16:0, 2-16:1, 3-18:1) + 1-acylglycerophosphoethanolamine (16:0) in the endoplasmic reticulum membrane. PE (1-16:0, 2-18:1) diacylglycerol (1-16:0, 2-16:1) acyltransferase, ER membrane (EC 2.3.1.158), encoded by YNR008W [Fusarium_graminearum@Seq_1084]. PMID 22345606.
- diglyceride (1-16:0, 2-16:1) + phosphatidylethanolamine (1-16:1, 2-18:1) <-> triglyceride (1-16:0, 2-16:1, 3-18:1) + 1-acylglycerophosphoethanolamine (16:1) in the endoplasmic reticulum membrane. PE (1-16:1, 2-18:1) diacylglycerol (1-16:0, 2-16:1) acyltransferase, ER membrane (EC 2.3.1.158), encoded by YNR008W [Fusarium_graminearum@Seq_1084]. PMID 22345606.
- diglyceride (1-16:0, 2-16:1) + phosphatidylethanolamine (1-18:0, 2-18:1) <-> triglyceride (1-16:0, 2-16:1, 3-18:1) + 1-acylglycerophosphoethanolamine (18:0) in the endoplasmic reticulum membrane. PE (1-18:0, 2-18:1) diacylglycerol (1-16:0, 2-16:1) acyltransferase, ER membrane (EC 2.3.1.158), encoded by YNR008W [Fusarium_graminearum@Seq_1084]. PMID 22345606.
- diglyceride (1-16:0, 2-16:1) + phosphatidylethanolamine (1-18:1, 2-18:1) <-> triglyceride (1-16:0, 2-16:1, 3-18:1) + 1-acylglycerophosphoethanolamine (18:1) in the endoplasmic reticulum membrane. PE (1-18:1, 2-18:1) diacylglycerol (1-16:0, 2-16:1) acyltransferase, ER membrane (EC 2.3.1.158), encoded by YNR008W [Fusarium_graminearum@Seq_1084]. PMID 22345606.
- diglyceride (1-16:0, 2-16:1) + phosphatidylcholine (1-16:0, 2-18:1) <-> triglyceride (1-16:0, 2-16:1, 3-18:1) + 1-acylglycerophosphocholine (16:0) in the endoplasmic reticulum membrane. PC (1-16:0, 2-18:1) diacylglycerol (1-16:0, 2-16:1) acyltransferase, ER membrane (EC 2.3.1.158), encoded by YNR008W [Fusarium_graminearum@Seq_1084]. PMID 22345606.
- diglyceride (1-16:0, 2-16:1) + phosphatidylcholine (1-16:1, 2-18:1) <-> triglyceride (1-16:0, 2-16:1, 3-18:1) + 1-acylglycerophosphocholine (16:1) in the endoplasmic reticulum membrane. PC (1-16:1, 2-18:1) diacylglycerol (1-16:0, 2-16:1) acyltransferase, ER membrane (EC 2.3.1.158), encoded by YNR008W [Fusarium_graminearum@Seq_1084]. PMID 22345606.
- diglyceride (1-16:0, 2-16:1) + phosphatidylcholine (1-18:1, 2-18:1) <-> triglyceride (1-16:0, 2-16:1, 3-18:1) + 1-acylglycerophosphocholine (18:1) in the endoplasmic reticulum membrane. PC (1-18:1, 2-18:1) diacylglycerol (1-16:0, 2-16:1) acyltransferase, ER membrane (EC 2.3.1.158), encoded by YNR008W [Fusarium_graminearum@Seq_1084]. PMID 22345606.
- diglyceride (1-16:1, 2-16:1) + phosphatidylcholine (1-18:1, 2-16:1) <-> triglyceride (1-16:1, 2-16:1, 3-16:1) + 1-acylglycerophosphocholine (18:1) in the endoplasmic reticulum membrane. PC (1-18:1, 2-16:1) diacylglycerol (1-16:1, 2-16:1) acyltransferase, ER membrane (EC 2.3.1.158), encoded by YNR008W [Fusarium_graminearum@Seq_1084]. PMID 22345606.
- diglyceride (1-16:1, 2-16:1) + phosphatidylethanolamine (1-16:0, 2-16:1) <-> triglyceride (1-16:1, 2-16:1, 3-16:1) + 1-acylglycerophosphoethanolamine (16:0) in the endoplasmic reticulum membrane. PE (1-16:0, 2-16:1) diacylglycerol (1-16:1, 2-16:1) acyltransferase, ER membrane (EC 2.3.1.158), encoded by YNR008W [Fusarium_graminearum@Seq_1084]. PMID 22345606.
- diglyceride (1-16:1, 2-16:1) + phosphatidylethanolamine (1-16:1, 2-16:1) <-> triglyceride (1-16:1, 2-16:1, 3-16:1) + 1-acylglycerophosphoethanolamine (16:1) in the endoplasmic reticulum membrane. PE (1-16:1, 2-16:1) diacylglycerol (1-16:1, 2-16:1) acyltransferase, ER membrane (EC 2.3.1.158), encoded by YNR008W [Fusarium_graminearum@Seq_1084]. PMID 22345606.
- diglyceride (1-16:1, 2-16:1) + phosphatidylethanolamine (1-18:0, 2-16:1) <-> triglyceride (1-16:1, 2-16:1, 3-16:1) + 1-acylglycerophosphoethanolamine (18:0) in the endoplasmic reticulum membrane. PE (1-18:0, 2-16:1) diacylglycerol (1-16:1, 2-16:1) acyltransferase, ER membrane (EC 2.3.1.158), encoded by YNR008W [Fusarium_graminearum@Seq_1084]. PMID 22345606.
- diglyceride (1-16:1, 2-16:1) + phosphatidylethanolamine (1-18:1, 2-16:1) <-> triglyceride (1-16:1, 2-16:1, 3-16:1) + 1-acylglycerophosphoethanolamine (18:1) in the endoplasmic reticulum membrane. PE (1-18:1, 2-16:1) diacylglycerol (1-16:1, 2-16:1) acyltransferase, ER membrane (EC 2.3.1.158), encoded by YNR008W [Fusarium_graminearum@Seq_1084]. PMID 22345606.
- diglyceride (1-16:1, 2-16:1) + phosphatidylcholine (1-16:0, 2-16:1) <-> triglyceride (1-16:1, 2-16:1, 3-16:1) + 1-acylglycerophosphocholine (16:0) in the endoplasmic reticulum membrane. PC (1-16:0, 2-16:1) diacylglycerol (1-16:1, 2-16:1) acyltransferase, ER membrane (EC 2.3.1.158), encoded by YNR008W [Fusarium_graminearum@Seq_1084]. PMID 22345606.
- diglyceride (1-16:1, 2-16:1) + phosphatidylcholine (1-16:1, 2-16:1) <-> triglyceride (1-16:1, 2-16:1, 3-16:1) + 1-acylglycerophosphocholine (16:1) in the endoplasmic reticulum membrane. PC (1-16:1, 2-16:1) diacylglycerol (1-16:1, 2-16:1) acyltransferase, ER membrane (EC 2.3.1.158), encoded by YNR008W [Fusarium_graminearum@Seq_1084]. PMID 22345606.
- diglyceride (1-16:1, 2-16:1) + phosphatidylcholine (1-18:0, 2-16:1) <-> triglyceride (1-16:1, 2-16:1, 3-16:1) + 1-acylglycerophosphocholine (18:0) in the endoplasmic reticulum membrane. PC (1-18:0, 2-16:1) diacylglycerol (1-16:1, 2-16:1) acyltransferase, ER membrane (EC 2.3.1.158), encoded by YNR008W [Fusarium_graminearum@Seq_1084]. PMID 22345606.
- diglyceride (1-16:1, 2-16:1) + phosphatidylcholine (1-18:0, 2-18:1) <-> triglyceride (1-16:1, 2-16:1, 3-18:1) + 1-acylglycerophosphocholine (18:0) in the endoplasmic reticulum membrane. PC (1-18:0, 2-18:1) diacylglycerol (1-16:1, 2-16:1) acyltransferase, ER membrane (EC 2.3.1.158), encoded by YNR008W [Fusarium_graminearum@Seq_1084]. PMID 22345606.
- diglyceride (1-16:1, 2-16:1) + phosphatidylethanolamine (1-16:0, 2-18:1) <-> triglyceride (1-16:1, 2-16:1, 3-18:1) + 1-acylglycerophosphoethanolamine (16:0) in the endoplasmic reticulum membrane. PE (1-16:0, 2-18:1) diacylglycerol (1-16:1, 2-16:1) acyltransferase, ER membrane (EC 2.3.1.158), encoded by YNR008W [Fusarium_graminearum@Seq_1084]. PMID 22345606.
- diglyceride (1-16:1, 2-16:1) + phosphatidylethanolamine (1-16:1, 2-18:1) <-> triglyceride (1-16:1, 2-16:1, 3-18:1) + 1-acylglycerophosphoethanolamine (16:1) in the endoplasmic reticulum membrane. PE (1-16:1, 2-18:1) diacylglycerol (1-16:1, 2-16:1) acyltransferase, ER membrane (EC 2.3.1.158), encoded by YNR008W [Fusarium_graminearum@Seq_1084]. PMID 22345606.
- diglyceride (1-16:1, 2-16:1) + phosphatidylethanolamine (1-18:0, 2-18:1) <-> triglyceride (1-16:1, 2-16:1, 3-18:1) + 1-acylglycerophosphoethanolamine (18:0) in the endoplasmic reticulum membrane. PE (1-18:0, 2-18:1) diacylglycerol (1-16:1, 2-16:1) acyltransferase, ER membrane (EC 2.3.1.158), encoded by YNR008W [Fusarium_graminearum@Seq_1084]. PMID 22345606.
- diglyceride (1-16:1, 2-16:1) + phosphatidylethanolamine (1-18:1, 2-18:1) <-> triglyceride (1-16:1, 2-16:1, 3-18:1) + 1-acylglycerophosphoethanolamine (18:1) in the endoplasmic reticulum membrane. PE (1-18:1, 2-18:1) diacylglycerol (1-16:1, 2-16:1) acyltransferase, ER membrane (EC 2.3.1.158), encoded by YNR008W [Fusarium_graminearum@Seq_1084]. PMID 22345606.
- diglyceride (1-16:1, 2-16:1) + phosphatidylcholine (1-16:0, 2-18:1) <-> triglyceride (1-16:1, 2-16:1, 3-18:1) + 1-acylglycerophosphocholine (16:0) in the endoplasmic reticulum membrane. PC (1-16:0, 2-18:1) diacylglycerol (1-16:1, 2-16:1) acyltransferase, ER membrane (EC 2.3.1.158), encoded by YNR008W [Fusarium_graminearum@Seq_1084]. PMID 22345606.
- diglyceride (1-16:1, 2-16:1) + phosphatidylcholine (1-16:1, 2-18:1) <-> triglyceride (1-16:1, 2-16:1, 3-18:1) + 1-acylglycerophosphocholine (16:1) in the endoplasmic reticulum membrane. PC (1-16:1, 2-18:1) diacylglycerol (1-16:1, 2-16:1) acyltransferase, ER membrane (EC 2.3.1.158), encoded by YNR008W [Fusarium_graminearum@Seq_1084]. PMID 22345606.
- diglyceride (1-16:1, 2-16:1) + phosphatidylcholine (1-18:1, 2-18:1) <-> triglyceride (1-16:1, 2-16:1, 3-18:1) + 1-acylglycerophosphocholine (18:1) in the endoplasmic reticulum membrane. PC (1-18:1, 2-18:1) diacylglycerol (1-16:1, 2-16:1) acyltransferase, ER membrane (EC 2.3.1.158), encoded by YNR008W [Fusarium_graminearum@Seq_1084]. PMID 22345606.
- diglyceride (1-18:0, 2-16:1) + phosphatidylcholine (1-18:1, 2-16:1) <-> triglyceride (1-18:0, 2-16:1, 3-16:1) + 1-acylglycerophosphocholine (18:1) in the endoplasmic reticulum membrane. PC (1-18:1, 2-16:1) diacylglycerol (1-18:0, 2-16:1) acyltransferase, ER membrane (EC 2.3.1.158), encoded by YNR008W [Fusarium_graminearum@Seq_1084]. PMID 22345606.
- diglyceride (1-18:0, 2-16:1) + phosphatidylethanolamine (1-16:0, 2-16:1) <-> triglyceride (1-18:0, 2-16:1, 3-16:1) + 1-acylglycerophosphoethanolamine (16:0) in the endoplasmic reticulum membrane. PE (1-16:0, 2-16:1) diacylglycerol (1-18:0, 2-16:1) acyltransferase, ER membrane (EC 2.3.1.158), encoded by YNR008W [Fusarium_graminearum@Seq_1084]. PMID 22345606.
- diglyceride (1-18:0, 2-16:1) + phosphatidylethanolamine (1-16:1, 2-16:1) <-> triglyceride (1-18:0, 2-16:1, 3-16:1) + 1-acylglycerophosphoethanolamine (16:1) in the endoplasmic reticulum membrane. PE (1-16:1, 2-16:1) diacylglycerol (1-18:0, 2-16:1) acyltransferase, ER membrane (EC 2.3.1.158), encoded by YNR008W [Fusarium_graminearum@Seq_1084]. PMID 22345606.
- diglyceride (1-18:0, 2-16:1) + phosphatidylethanolamine (1-18:0, 2-16:1) <-> triglyceride (1-18:0, 2-16:1, 3-16:1) + 1-acylglycerophosphoethanolamine (18:0) in the endoplasmic reticulum membrane. PE (1-18:0, 2-16:1) diacylglycerol (1-18:0, 2-16:1) acyltransferase, ER membrane (EC 2.3.1.158), encoded by YNR008W [Fusarium_graminearum@Seq_1084]. PMID 22345606.
- diglyceride (1-18:0, 2-16:1) + phosphatidylethanolamine (1-18:1, 2-16:1) <-> triglyceride (1-18:0, 2-16:1, 3-16:1) + 1-acylglycerophosphoethanolamine (18:1) in the endoplasmic reticulum membrane. PE (1-18:1, 2-16:1) diacylglycerol (1-18:0, 2-16:1) acyltransferase, ER membrane (EC 2.3.1.158), encoded by YNR008W [Fusarium_graminearum@Seq_1084]. PMID 22345606.
- diglyceride (1-18:0, 2-16:1) + phosphatidylcholine (1-16:0, 2-16:1) <-> triglyceride (1-18:0, 2-16:1, 3-16:1) + 1-acylglycerophosphocholine (16:0) in the endoplasmic reticulum membrane. PC (1-16:0, 2-16:1) diacylglycerol (1-18:0, 2-16:1) acyltransferase, ER membrane (EC 2.3.1.158), encoded by YNR008W [Fusarium_graminearum@Seq_1084]. PMID 22345606.
- diglyceride (1-18:0, 2-16:1) + phosphatidylcholine (1-16:1, 2-16:1) <-> triglyceride (1-18:0, 2-16:1, 3-16:1) + 1-acylglycerophosphocholine (16:1) in the endoplasmic reticulum membrane. PC (1-16:1, 2-16:1) diacylglycerol (1-18:0, 2-16:1) acyltransferase, ER membrane (EC 2.3.1.158), encoded by YNR008W [Fusarium_graminearum@Seq_1084]. PMID 22345606.
- diglyceride (1-18:0, 2-16:1) + phosphatidylcholine (1-18:0, 2-16:1) <-> triglyceride (1-18:0, 2-16:1, 3-16:1) + 1-acylglycerophosphocholine (18:0) in the endoplasmic reticulum membrane. PC (1-18:0, 2-16:1) diacylglycerol (1-18:0, 2-16:1) acyltransferase, ER membrane (EC 2.3.1.158), encoded by YNR008W [Fusarium_graminearum@Seq_1084]. PMID 22345606.
- diglyceride (1-18:0, 2-16:1) + phosphatidylcholine (1-18:0, 2-18:1) <-> triglyceride (1-18:0, 2-16:1, 3-18:1) + 1-acylglycerophosphocholine (18:0) in the endoplasmic reticulum membrane. PC (1-18:0, 2-18:1) diacylglycerol (1-18:0, 2-16:1) acyltransferase, ER membrane (EC 2.3.1.158), encoded by YNR008W [Fusarium_graminearum@Seq_1084]. PMID 22345606.
- diglyceride (1-18:0, 2-16:1) + phosphatidylethanolamine (1-16:0, 2-18:1) <-> triglyceride (1-18:0, 2-16:1, 3-18:1) + 1-acylglycerophosphoethanolamine (16:0) in the endoplasmic reticulum membrane. PE (1-16:0, 2-18:1) diacylglycerol (1-18:0, 2-16:1) acyltransferase, ER membrane (EC 2.3.1.158), encoded by YNR008W [Fusarium_graminearum@Seq_1084]. PMID 22345606.
- diglyceride (1-18:0, 2-16:1) + phosphatidylethanolamine (1-16:1, 2-18:1) <-> triglyceride (1-18:0, 2-16:1, 3-18:1) + 1-acylglycerophosphoethanolamine (16:1) in the endoplasmic reticulum membrane. PE (1-16:1, 2-18:1) diacylglycerol (1-18:0, 2-16:1) acyltransferase, ER membrane (EC 2.3.1.158), encoded by YNR008W [Fusarium_graminearum@Seq_1084]. PMID 22345606.
- diglyceride (1-18:0, 2-16:1) + phosphatidylethanolamine (1-18:0, 2-18:1) <-> triglyceride (1-18:0, 2-16:1, 3-18:1) + 1-acylglycerophosphoethanolamine (18:0) in the endoplasmic reticulum membrane. PE (1-18:0, 2-18:1) diacylglycerol (1-18:0, 2-16:1) acyltransferase, ER membrane (EC 2.3.1.158), encoded by YNR008W [Fusarium_graminearum@Seq_1084]. PMID 22345606.
- diglyceride (1-18:0, 2-16:1) + phosphatidylethanolamine (1-18:1, 2-18:1) <-> triglyceride (1-18:0, 2-16:1, 3-18:1) + 1-acylglycerophosphoethanolamine (18:1) in the endoplasmic reticulum membrane. PE (1-18:1, 2-18:1) diacylglycerol (1-18:0, 2-16:1) acyltransferase, ER membrane (EC 2.3.1.158), encoded by YNR008W [Fusarium_graminearum@Seq_1084]. PMID 22345606.
- diglyceride (1-18:0, 2-16:1) + phosphatidylcholine (1-16:0, 2-18:1) <-> triglyceride (1-18:0, 2-16:1, 3-18:1) + 1-acylglycerophosphocholine (16:0) in the endoplasmic reticulum membrane. PC (1-16:0, 2-18:1) diacylglycerol (1-18:0, 2-16:1) acyltransferase, ER membrane (EC 2.3.1.158), encoded by YNR008W [Fusarium_graminearum@Seq_1084]. PMID 22345606.
- diglyceride (1-18:0, 2-16:1) + phosphatidylcholine (1-16:1, 2-18:1) <-> triglyceride (1-18:0, 2-16:1, 3-18:1) + 1-acylglycerophosphocholine (16:1) in the endoplasmic reticulum membrane. PC (1-16:1, 2-18:1) diacylglycerol (1-18:0, 2-16:1) acyltransferase, ER membrane (EC 2.3.1.158), encoded by YNR008W [Fusarium_graminearum@Seq_1084]. PMID 22345606.
- diglyceride (1-18:0, 2-16:1) + phosphatidylcholine (1-18:1, 2-18:1) <-> triglyceride (1-18:0, 2-16:1, 3-18:1) + 1-acylglycerophosphocholine (18:1) in the endoplasmic reticulum membrane. PC (1-18:1, 2-18:1) diacylglycerol (1-18:0, 2-16:1) acyltransferase, ER membrane (EC 2.3.1.158), encoded by YNR008W [Fusarium_graminearum@Seq_1084]. PMID 22345606.
- diglyceride (1-18:1, 2-16:1) + phosphatidylcholine (1-18:1, 2-16:1) <-> triglyceride (1-18:1, 2-16:1, 3-16:1) + 1-acylglycerophosphocholine (18:1) in the endoplasmic reticulum membrane. PC (1-18:1, 2-16:1) diacylglycerol (1-18:1, 2-16:1) acyltransferase, ER membrane (EC 2.3.1.158), encoded by YNR008W [Fusarium_graminearum@Seq_1084]. PMID 22345606.
- diglyceride (1-18:1, 2-16:1) + phosphatidylethanolamine (1-16:0, 2-16:1) <-> triglyceride (1-18:1, 2-16:1, 3-16:1) + 1-acylglycerophosphoethanolamine (16:0) in the endoplasmic reticulum membrane. PE (1-16:0, 2-16:1) diacylglycerol (1-18:1, 2-16:1) acyltransferase, ER membrane (EC 2.3.1.158), encoded by YNR008W [Fusarium_graminearum@Seq_1084]. PMID 22345606.
- diglyceride (1-18:1, 2-16:1) + phosphatidylethanolamine (1-16:1, 2-16:1) <-> triglyceride (1-18:1, 2-16:1, 3-16:1) + 1-acylglycerophosphoethanolamine (16:1) in the endoplasmic reticulum membrane. PE (1-16:1, 2-16:1) diacylglycerol (1-18:1, 2-16:1) acyltransferase, ER membrane (EC 2.3.1.158), encoded by YNR008W [Fusarium_graminearum@Seq_1084]. PMID 22345606.
- diglyceride (1-18:1, 2-16:1) + phosphatidylethanolamine (1-18:0, 2-16:1) <-> triglyceride (1-18:1, 2-16:1, 3-16:1) + 1-acylglycerophosphoethanolamine (18:0) in the endoplasmic reticulum membrane. PE (1-18:0, 2-16:1) diacylglycerol (1-18:1, 2-16:1) acyltransferase, ER membrane (EC 2.3.1.158), encoded by YNR008W [Fusarium_graminearum@Seq_1084]. PMID 22345606.
- diglyceride (1-18:1, 2-16:1) + phosphatidylethanolamine (1-18:1, 2-16:1) <-> triglyceride (1-18:1, 2-16:1, 3-16:1) + 1-acylglycerophosphoethanolamine (18:1) in the endoplasmic reticulum membrane. PE (1-18:1, 2-16:1) diacylglycerol (1-18:1, 2-16:1) acyltransferase, ER membrane (EC 2.3.1.158), encoded by YNR008W [Fusarium_graminearum@Seq_1084]. PMID 22345606.
- diglyceride (1-18:1, 2-16:1) + phosphatidylcholine (1-16:0, 2-16:1) <-> triglyceride (1-18:1, 2-16:1, 3-16:1) + 1-acylglycerophosphocholine (16:0) in the endoplasmic reticulum membrane. PC (1-16:0, 2-16:1) diacylglycerol (1-18:1, 2-16:1) acyltransferase, ER membrane (EC 2.3.1.158), encoded by YNR008W [Fusarium_graminearum@Seq_1084]. PMID 22345606.
- diglyceride (1-18:1, 2-16:1) + phosphatidylcholine (1-16:1, 2-16:1) <-> triglyceride (1-18:1, 2-16:1, 3-16:1) + 1-acylglycerophosphocholine (16:1) in the endoplasmic reticulum membrane. PC (1-16:1, 2-16:1) diacylglycerol (1-18:1, 2-16:1) acyltransferase, ER membrane (EC 2.3.1.158), encoded by YNR008W [Fusarium_graminearum@Seq_1084]. PMID 22345606.
- diglyceride (1-18:1, 2-16:1) + phosphatidylcholine (1-18:0, 2-16:1) <-> triglyceride (1-18:1, 2-16:1, 3-16:1) + 1-acylglycerophosphocholine (18:0) in the endoplasmic reticulum membrane. PC (1-18:0, 2-16:1) diacylglycerol (1-18:1, 2-16:1) acyltransferase, ER membrane (EC 2.3.1.158), encoded by YNR008W [Fusarium_graminearum@Seq_1084]. PMID 22345606.
- diglyceride (1-18:1, 2-16:1) + phosphatidylcholine (1-18:0, 2-18:1) <-> triglyceride (1-18:1, 2-16:1, 3-18:1) + 1-acylglycerophosphocholine (18:0) in the endoplasmic reticulum membrane. PC (1-18:0, 2-18:1) diacylglycerol (1-18:1, 2-16:1) acyltransferase, ER membrane (EC 2.3.1.158), encoded by YNR008W [Fusarium_graminearum@Seq_1084]. PMID 22345606.
- diglyceride (1-18:1, 2-16:1) + phosphatidylethanolamine (1-16:0, 2-18:1) <-> triglyceride (1-18:1, 2-16:1, 3-18:1) + 1-acylglycerophosphoethanolamine (16:0) in the endoplasmic reticulum membrane. PE (1-16:0, 2-18:1) diacylglycerol (1-18:1, 2-16:1) acyltransferase, ER membrane (EC 2.3.1.158), encoded by YNR008W [Fusarium_graminearum@Seq_1084]. PMID 22345606.
- diglyceride (1-18:1, 2-16:1) + phosphatidylethanolamine (1-16:1, 2-18:1) <-> triglyceride (1-18:1, 2-16:1, 3-18:1) + 1-acylglycerophosphoethanolamine (16:1) in the endoplasmic reticulum membrane. PE (1-16:1, 2-18:1) diacylglycerol (1-18:1, 2-16:1) acyltransferase, ER membrane (EC 2.3.1.158), encoded by YNR008W [Fusarium_graminearum@Seq_1084]. PMID 22345606.
- diglyceride (1-18:1, 2-16:1) + phosphatidylethanolamine (1-18:0, 2-18:1) <-> triglyceride (1-18:1, 2-16:1, 3-18:1) + 1-acylglycerophosphoethanolamine (18:0) in the endoplasmic reticulum membrane. PE (1-18:0, 2-18:1) diacylglycerol (1-18:1, 2-16:1) acyltransferase, ER membrane (EC 2.3.1.158), encoded by YNR008W [Fusarium_graminearum@Seq_1084]. PMID 22345606.
- diglyceride (1-18:1, 2-16:1) + phosphatidylethanolamine (1-18:1, 2-18:1) <-> triglyceride (1-18:1, 2-16:1, 3-18:1) + 1-acylglycerophosphoethanolamine (18:1) in the endoplasmic reticulum membrane. PE (1-18:1, 2-18:1) diacylglycerol (1-18:1, 2-16:1) acyltransferase, ER membrane (EC 2.3.1.158), encoded by YNR008W [Fusarium_graminearum@Seq_1084]. PMID 22345606.
- diglyceride (1-18:1, 2-16:1) + phosphatidylcholine (1-16:0, 2-18:1) <-> triglyceride (1-18:1, 2-16:1, 3-18:1) + 1-acylglycerophosphocholine (16:0) in the endoplasmic reticulum membrane. PC (1-16:0, 2-18:1) diacylglycerol (1-18:1, 2-16:1) acyltransferase, ER membrane (EC 2.3.1.158), encoded by YNR008W [Fusarium_graminearum@Seq_1084]. PMID 22345606.
- diglyceride (1-18:1, 2-16:1) + phosphatidylcholine (1-16:1, 2-18:1) <-> triglyceride (1-18:1, 2-16:1, 3-18:1) + 1-acylglycerophosphocholine (16:1) in the endoplasmic reticulum membrane. PC (1-16:1, 2-18:1) diacylglycerol (1-18:1, 2-16:1) acyltransferase, ER membrane (EC 2.3.1.158), encoded by YNR008W [Fusarium_graminearum@Seq_1084]. PMID 22345606.
- diglyceride (1-18:1, 2-16:1) + phosphatidylcholine (1-18:1, 2-18:1) <-> triglyceride (1-18:1, 2-16:1, 3-18:1) + 1-acylglycerophosphocholine (18:1) in the endoplasmic reticulum membrane. PC (1-18:1, 2-18:1) diacylglycerol (1-18:1, 2-16:1) acyltransferase, ER membrane (EC 2.3.1.158), encoded by YNR008W [Fusarium_graminearum@Seq_1084]. PMID 22345606.
- diglyceride (1-16:0, 2-18:1) + phosphatidylcholine (1-18:1, 2-18:1) <-> triglyceride (1-16:0, 2-18:1, 3-18:1) + 1-acylglycerophosphocholine (18:1) in the endoplasmic reticulum membrane. PC (1-18:1, 2-18:1) diacylglycerol (1-16:0, 2-18:1) acyltransferase, ER membrane (EC 2.3.1.158), encoded by YNR008W [Fusarium_graminearum@Seq_1084]. PMID 22345606.
- diglyceride (1-16:0, 2-18:1) + phosphatidylethanolamine (1-16:0, 2-18:1) <-> triglyceride (1-16:0, 2-18:1, 3-18:1) + 1-acylglycerophosphoethanolamine (16:0) in the endoplasmic reticulum membrane. PE (1-16:0, 2-18:1) diacylglycerol (1-16:0, 2-18:1) acyltransferase, ER membrane (EC 2.3.1.158), encoded by YNR008W [Fusarium_graminearum@Seq_1084]. PMID 22345606.
- diglyceride (1-16:0, 2-18:1) + phosphatidylethanolamine (1-16:1, 2-18:1) <-> triglyceride (1-16:0, 2-18:1, 3-18:1) + 1-acylglycerophosphoethanolamine (16:1) in the endoplasmic reticulum membrane. PE (1-16:1, 2-18:1) diacylglycerol (1-16:0, 2-18:1) acyltransferase, ER membrane (EC 2.3.1.158), encoded by YNR008W [Fusarium_graminearum@Seq_1084]. PMID 22345606.
- diglyceride (1-16:0, 2-18:1) + phosphatidylethanolamine (1-18:0, 2-18:1) <-> triglyceride (1-16:0, 2-18:1, 3-18:1) + 1-acylglycerophosphoethanolamine (18:0) in the endoplasmic reticulum membrane. PE (1-18:0, 2-18:1) diacylglycerol (1-16:0, 2-18:1) acyltransferase, ER membrane (EC 2.3.1.158), encoded by YNR008W [Fusarium_graminearum@Seq_1084]. PMID 22345606.
- diglyceride (1-16:0, 2-18:1) + phosphatidylethanolamine (1-18:1, 2-18:1) <-> triglyceride (1-16:0, 2-18:1, 3-18:1) + 1-acylglycerophosphoethanolamine (18:1) in the endoplasmic reticulum membrane. PE (1-18:1, 2-18:1) diacylglycerol (1-16:0, 2-18:1) acyltransferase, ER membrane (EC 2.3.1.158), encoded by YNR008W [Fusarium_graminearum@Seq_1084]. PMID 22345606.
- diglyceride (1-16:0, 2-18:1) + phosphatidylcholine (1-16:0, 2-18:1) <-> triglyceride (1-16:0, 2-18:1, 3-18:1) + 1-acylglycerophosphocholine (16:0) in the endoplasmic reticulum membrane. PC (1-16:0, 2-18:1) diacylglycerol (1-16:0, 2-18:1) acyltransferase, ER membrane (EC 2.3.1.158), encoded by YNR008W [Fusarium_graminearum@Seq_1084]. PMID 22345606.
- diglyceride (1-16:0, 2-18:1) + phosphatidylcholine (1-16:1, 2-18:1) <-> triglyceride (1-16:0, 2-18:1, 3-18:1) + 1-acylglycerophosphocholine (16:1) in the endoplasmic reticulum membrane. PC (1-16:1, 2-18:1) diacylglycerol (1-16:0, 2-18:1) acyltransferase, ER membrane (EC 2.3.1.158), encoded by YNR008W [Fusarium_graminearum@Seq_1084]. PMID 22345606.
- diglyceride (1-16:0, 2-18:1) + phosphatidylcholine (1-18:0, 2-18:1) <-> triglyceride (1-16:0, 2-18:1, 3-18:1) + 1-acylglycerophosphocholine (18:0) in the endoplasmic reticulum membrane. PC (1-18:0, 2-18:1) diacylglycerol (1-16:0, 2-18:1) acyltransferase, ER membrane (EC 2.3.1.158), encoded by YNR008W [Fusarium_graminearum@Seq_1084]. PMID 22345606.
- diglyceride (1-16:1, 2-18:1) + phosphatidylcholine (1-18:0, 2-16:1) <-> triglyceride (1-16:1, 2-18:1, 3-16:1) + 1-acylglycerophosphocholine (18:0) in the endoplasmic reticulum membrane. PC (1-18:0, 2-16:1) diacylglycerol (1-16:1, 2-18:1) acyltransferase, ER membrane (EC 2.3.1.158), encoded by YNR008W [Fusarium_graminearum@Seq_1084]. PMID 22345606.
- diglyceride (1-16:1, 2-18:1) + phosphatidylethanolamine (1-16:0, 2-16:1) <-> triglyceride (1-16:1, 2-18:1, 3-16:1) + 1-acylglycerophosphoethanolamine (16:0) in the endoplasmic reticulum membrane. PE (1-16:0, 2-16:1) diacylglycerol (1-16:1, 2-18:1) acyltransferase, ER membrane (EC 2.3.1.158), encoded by YNR008W [Fusarium_graminearum@Seq_1084]. PMID 22345606.
- diglyceride (1-16:1, 2-18:1) + phosphatidylethanolamine (1-16:1, 2-16:1) <-> triglyceride (1-16:1, 2-18:1, 3-16:1) + 1-acylglycerophosphoethanolamine (16:1) in the endoplasmic reticulum membrane. PE (1-16:1, 2-16:1) diacylglycerol (1-16:1, 2-18:1) acyltransferase, ER membrane (EC 2.3.1.158), encoded by YNR008W [Fusarium_graminearum@Seq_1084]. PMID 22345606.
- diglyceride (1-16:1, 2-18:1) + phosphatidylethanolamine (1-18:0, 2-16:1) <-> triglyceride (1-16:1, 2-18:1, 3-16:1) + 1-acylglycerophosphoethanolamine (18:0) in the endoplasmic reticulum membrane. PE (1-18:0, 2-16:1) diacylglycerol (1-16:1, 2-18:1) acyltransferase, ER membrane (EC 2.3.1.158), encoded by YNR008W [Fusarium_graminearum@Seq_1084]. PMID 22345606.